One subsystem of Shuttleworthia_0 (cgj-tang/MAMBO_MCMC_run), a genome-scale metabolic model of an organism or community that the file does not name: 10 reactions and 6 genes.
The model file names no subsystems; reactions are grouped by the subsystem or pathway that their identifiers have in BiGG, VMH, KEGG or MetaCyc, so a group may be only a fragment of its pathway.

- ATP + PAN <-> ADP + 4-phosphopantothenate in the cytosol_0. ATP:pantothenate 4'-phosphotransferase (EC 2.7.1.33), encoded by kb|g.2652.peg.182.
- CTP + L-Cysteine + 4-phosphopantothenate -> PPi + CMP + (R)-4'-Phosphopantothenoyl-L-cysteine in the cytosol_0. phosphopantothenate-cysteine ligase (EC 6.3.2.5), encoded by kb|g.2652.peg.598.
- H+ + (R)-4'-Phosphopantothenoyl-L-cysteine -> CO2 + Phosphopantetheine in the cytosol_0. N-[(R)-4'-Phosphopantothenoyl]-L-cysteine carboxy-lyase (EC 4.1.1.36), encoded by (kb|g.2652.peg.598) and (kb|g.2652.peg.598).
- ATP + Phosphopantetheine <-> PPi + Dephospho-CoA in the cytosol_0. ATP:pantetheine-4'-phosphate adenylyltransferase (EC 2.7.7.3), encoded by kb|g.2652.peg.1186.
- ATP + Dephospho-CoA <-> ADP + CoA in the cytosol_0. ATP:dephospho-CoA 3'-phosphotransferase (EC 2.7.1.24), encoded by kb|g.2652.peg.1634.
- Phosphopantetheine + apo-ACP -> H2O + ACP in the cytosol_0. [Acyl-carrier-protein] 4'-pantetheine-phosphohydrolase (EC 3.1.4.14), encoded by unknown gene.
- ATP + L-Cysteine + 4-phosphopantothenate -> PPi + AMP + (R)-4'-Phosphopantothenoyl-L-cysteine in the cytosol_0. 4 Phosphopantothenate L cysteine ligase (EC 6.3.2.5, 6.3.2.51), encoded by kb|g.2652.peg.598.
- NADPH + H+ + ALCTT <-> NADP + 2,3-Dihydroxy-isovalerate in the cytosol_0. 2,3-Dihydroxy-3-methylbutanoate:NADP+ oxidoreductase (isomerizing) (EC 1.1.1.86), encoded by kb|g.2652.peg.1017.
- 2,3-Dihydroxy-isovalerate -> H2O + 3-Methyl-2-oxobutanoate in the cytosol_0. 2,3-Dihydroxy-3-methylbutanoate hydro-lyase (EC 4.2.1.9), encoded by kb|g.2652.peg.1356.
- NADP + Pantoate <-> NADPH + H+ + 2-Dehydropantoate in the cytosol_0. Pantoate NADP 2 oxidoreductase (EC 1.1.1.169), encoded by kb|g.2652.peg.1017.

Genes: kb|g.2652.peg.1634, kb|g.2652.peg.598, kb|g.2652.peg.1356, kb|g.2652.peg.182, kb|g.2652.peg.1017, kb|g.2652.peg.1186

Subsystem: Pantothenate and CoA biosynthesis